Citrate cycle (TCA cycle) in Oscillatoria acuminata PCC 6304
Subsystem of Path2Models BMID000000142052, a genome-scale metabolic model of Oscillatoria acuminata PCC 6304. It holds 24 reactions and 19 genes.
The model assigns no subsystems; reactions are grouped by the KEGG pathway of their KEGG reaction, so a group may be only a fragment of its pathway. Arrows are two-way because the pipeline did not curate directions.

reaction | equation | compartment | EC | gene rule | PMID
MNXR5404_i: oxalosuccinate carboxy-lyase (2-oxoglutarate-forming) | H(+) + oxalatosuccinate(3-) <=> CO(2) + 2-oxoglutarate | intracellular | 1.1.1.41, 1.1.1.42, 4.1.1.- | Oscil6304_1244 | -
MNXR31728_i: Isocitrate:NAD+ oxidoreductase (decarboxylating) | NAD(+) + isocitrate(3-) <=> NADH(2-) + CO(2) + 2-oxoglutarate | intracellular | 1.1.1.286, 1.1.1.41 | Oscil6304_1244 | -
MNXR3972_i: 2-oxoglutarate:ferredoxin oxidoreductase (decarboxylating) | 2 H(+) + CO(2) + 2 reduced ferredoxin + succinyl-CoA(5-) <=> CoA + 2 oxidized ferredoxin + 2-oxoglutarate | intracellular | 1.2.7.3 | Oscil6304_1602 | -
MNXR59171_i: R00621 | 2 H(+) + 2-oxoglutarate + Thiamine diphosphate <=> CO(2) + 3-Carboxy-1-hydroxypropyl-ThPP | intracellular | 1.2.4.2 | Oscil6304_1602 | -
MNXR59473_i: R03316 | [Dihydrolipoyllysine-residue succinyltransferase] S-succinyldihydrolipoyllysine + Thiamine diphosphate <=> 3-Carboxy-1-hydroxypropyl-ThPP + Enzyme N6-(lipoyl)lysine | intracellular | 1.2.4.2 | Oscil6304_1602 | -
MNXR59470_i: R03270 | H(+) + [Dihydrolipoyllysine-residue acetyltransferase] S-acetyldihydrolipoyllysine + Thiamine diphosphate <=> 2-Hydroxyethyl-ThPP + Enzyme N6-(lipoyl)lysine | intracellular | 1.2.4.1 | Oscil6304_0884 or Oscil6304_2019 or Oscil6304_0035 or Oscil6304_1602 | -
MNXR59103_i: pyruvate:thiamin diphosphate acetaldehydetransferase (decarboxylating) | H(+) + H(+) + pyruvate + Thiamine diphosphate <=> CO(2) + 2-Hydroxyethyl-ThPP | intracellular | 1.2.4.1, 2.2.1.6, 4.1.1.1 | Oscil6304_0884 or Oscil6304_2019 or Oscil6304_0234 or Oscil6304_1347 or Oscil6304_4955 or Oscil6304_0035 or Oscil6304_1602 | -
MNXR4383_i: ATP:oxaloacetate carboxy-lyase (transphosphorylating;phosphoenolpyruvate-forming) | CO(2) + ADP + phosphoenolpyruvate <=> ATP + oxaloacetate | intracellular | 4.1.1.49 | Oscil6304_5335 or Oscil6304_4786 | -
MNXR1298_i: acetyl-CoA:oxaloacetate C-acetyltransferase (thioester-hydrolysing) | H2O + acetyl-CoA(4-) + oxaloacetate <=> H(+) + CoA + citrate | intracellular | 2.3.3.1, 2.3.3.3, 4.1.3.7 | Oscil6304_2990 | -
MNXR443_i: citrate hydro-lyase (cis-aconitate-forming) | H2O + cis-aconitate(3-) <=> citrate | intracellular | 4.2.1.3, 4.2.1.4 | Oscil6304_4975 | -
MNXR389_i: acetyl-CoA:oxaloacetate C-acetyltransferase [(pro-S)-carboxymethyl-forming, ADP-phosphorylating] | CoA + citrate + ATP <=> acetyl-CoA(4-) + oxaloacetate + ADP + phosphate | intracellular | 2.3.3.8, 4.1.3.6 | Oscil6304_2990 | -
MNXR15075_i: acetyl-CoA:enzyme N6-(dihydrolipoyl)lysine S-acetyltransferase | dihydrolipoylprotein + acetyl-CoA(4-) <=> CoA + [Dihydrolipoyllysine-residue acetyltransferase] S-acetyldihydrolipoyllysine | intracellular | 2.3.1.12 | Oscil6304_0035 or Oscil6304_0884 or Oscil6304_1602 or Oscil6304_2019 | -
MNXR56605_i: pyruvate:ferredoxin 2-oxidoreductase (CoA-acetylating) | H(+) + CO(2) + reduced ferredoxin + acetyl-CoA(4-) <=> CoA + oxidized ferredoxin + pyruvate | intracellular | 1.2.7.-, 1.2.7.1 | Oscil6304_0035 or Oscil6304_0884 or Oscil6304_1602 or Oscil6304_2019 or Oscil6304_5338 or Oscil6304_5923 | -
MNXR3464_i: (S)-malate:NAD+ oxidoreductase | H(+) + NADH(2-) + oxaloacetate <=> NAD(+) + (S)-malate | intracellular | 1.1.1.299, 1.1.1.37, 1.1.1.38 | Oscil6304_5304 | -
MNXR60456_i: enzyme N6-(dihydrolipoyl)lysine:NAD+ oxidoreductase | H(+) + NADH(2-) + Enzyme N6-(lipoyl)lysine <=> dihydrolipoylprotein + NAD(+) | intracellular | 1.8.1.4 | Oscil6304_1602 or Oscil6304_0035 or Oscil6304_0884 or Oscil6304_2019 | -
MNXR15076_i: succinyl-CoA:enzyme N6-(dihydrolipoyl)lysine S-succinyltransferase | dihydrolipoylprotein + succinyl-CoA(5-) <=> CoA + [Dihydrolipoyllysine-residue succinyltransferase] S-succinyldihydrolipoyllysine | intracellular | 2.3.1.61 | Oscil6304_1602 | -
MNXR55831_i: GTP:oxaloacetate carboxy-lyase (adding GTP;phosphoenolpyruvate-forming) | H(+) + oxaloacetate + GTP <=> CO(2) + GDP(2-) + phosphoenolpyruvate | intracellular | 4.1.1.32 | Oscil6304_4786 or Oscil6304_5335 | -
MNXR57656_i: ITP:oxaloacetate carboxy-lyase (adding ITP; phosphoenolpyruvate-forming) | H(+) + CO(2) + phosphoenolpyruvate + IDP <=> ITP(3-) + oxaloacetate | intracellular | 4.1.1.32, 4.1.1.49 | Oscil6304_4786 or Oscil6304_5335 | -
MNXR59181_i: Succinate:CoA ligase (IDP-forming) | H(+) + phosphate + IDP + succinyl-CoA(5-) <=> CoA + succinate(2-) + ITP(3-) | intracellular | 6.2.1.4 | Oscil6304_2437 or Oscil6304_2438 | -
MNXR4958_i: Succinate:CoA ligase (ADP-forming) | ADP + phosphate + succinyl-CoA(5-) <=> CoA + succinate(2-) + ATP | intracellular | 6.2.1.4, 6.2.1.5 | Oscil6304_2437 or Oscil6304_2438 | -
MNXR55927_i: Succinate:CoA ligase (GDP-forming) | H(+) + CoA + succinate(2-) + GTP <=> GDP(2-) + phosphate + succinyl-CoA(5-) | intracellular | 6.2.1.4 | Oscil6304_2437 or Oscil6304_2438 | -
MNXR35686_i: Succinate:ubiquinone oxidoreductase | succinate(2-) + Ubiquinone <=> Ubiquinol + fumarate(2-) | intracellular | 1.3.5.1 | Oscil6304_3398 or Oscil6304_3998 | -
MNXR35657_i: Isocitrate:NADP+ oxidoreductase | H(+) + oxalatosuccinate(3-) + NADPH <=> NADP(+) + isocitrate(3-) | intracellular | 1.1.1.42 | Oscil6304_1244 | -
MNXR30609_i: isocitrate hydro-lyase (cis-aconitate-forming) | H2O + cis-aconitate(3-) <=> isocitrate(3-) | intracellular | 4.2.1.3 | Oscil6304_4975 | -